ecModel_batch (SysBioChalmers/EnzymeConstrained_humanModels), a genome-scale metabolic model of Homo sapiens: subsystems with one or two reactions

R group synthesis
- H+ [mitochondria] + NADPH [mitochondria] + palmitoleoyl-CoA [cytosol] => NADP+ [mitochondria] + R Group 1 Coenzyme A [cytosol]. R Group Artificial Flux (C16:1), no gene assigned.

Peptide metabolism
- 2 H2O + Tryptophanyl-Histidyl-Methionine => histidine + methionine + tryptophan in the cytosol. Metabolism (Formation/Degradation) of TrpHisMet, no gene assigned.
- histidine + methionine + tryptophan => 2 H2O + Tryptophanyl-Histidyl-Methionine in the cytosol. Metabolism (Formation/Degradation) of TrpHisMet (reversible), no gene assigned.

Beta oxidation of odd-chain fatty acids (peroxisomal)
- 10 CoA + 10 H2O + 10 NAD+ + 10 O2 + tricosanoyl-CoA => 10 acetyl-CoA + 10 H+ + 10 H2O2 + 10 NADH + propanoyl-CoA in the peroxisome. HMR 3056, no gene assigned.

Heme synthesis
- 3 O2 [mitochondria] + 2 protoporphyrinogen IX [mitochondria] + 0.011111 prot_P50336 [extracellular] => 6 H2O [mitochondria] + 2 protoporphyrin [mitochondria]. Protoporphyrinogen Oxidase, Mitochondrial (No1), encoded by PPOX.
- Fe2+ [mitochondria] + protoporphyrin [mitochondria] + 0.0027778 prot_P22830 [extracellular] => 2 H+ [mitochondria] + heme [mitochondria]. Ferrochelatase, Mitochondrial (No1), encoded by FECH.

Triacylglycerol synthesis
- 1,2-diacylglycerol-LD-TAG pool [cytosol] + H2O [cytosol] + 5.7636e-07 prot_P06858 [extracellular] => 1-acylglycerol-3P-LD-TG1 pool [cytosol] + H+ [cytosol] + R Total [cytosol]. Lipase (No1), encoded by LPL.
- 1-acylglycerol-3P-LD-TG1 pool [cytosol] + H2O [cytosol] + 0.00024582 prot_Q99685 [extracellular] => glycerol [cytosol] + H+ [cytosol] + R Total 2 Position [cytosol]. Lipase (No1), encoded by MGLL.

Phenylalanine metabolism
- AKG [mitochondria] + phenylalanine [mitochondria] + 6.3131e-07 prot_P00505 [extracellular] => glutamate [mitochondria] + phenylpyruvate [mitochondria]. Phenylalanine Transaminase, Mitochondrial (No1), encoded by GOT2.
- glutamate [mitochondria] + phenylpyruvate [mitochondria] + 2.5253e-06 prot_P00505 [extracellular] => AKG [mitochondria] + phenylalanine [mitochondria]. Phenylalanine Transaminase, Mitochondrial (reversible) (No1), encoded by GOT2.

CoA synthesis
- ATP [cytosol] + cysteine [cytosol] + D-4-phosphopantothenate [cytosol] + 0.00049603 prot_Q9HAB8 [extracellular] => (R)-4-phosphopantothenoyl-cysteine [cytosol] + AMP [cytosol] + H+ [cytosol] + PPi [cytosol]. Phosphopantothenate-Cysteine Ligase (No1), encoded by PPCS.